Alternate Carbon, Ascorbate and Aldarate Metabolism in Pseudomonas putida KT2440
Subsystem of manoli_sucrose (SBGlab/PROMICON), a genome-scale metabolic model of Pseudomonas putida KT2440. It holds 5 reactions and 5 genes.
The model file names no subsystems; reactions are grouped by the subsystem or pathway that their identifiers have in BiGG, VMH, KEGG or MetaCyc, so a group may be only a fragment of its pathway.

1. 5 dehydro 4 deoxyglucarate dehydratase decarboxylating
   H + 5 Dehydro 4 deoxy D glucarate → H2O + 2 5 Dioxopentanoate + CO2  (cytosol)
   Genes: PP_3599

2. ketoglutarate semialdehyde dehydrogenase
   H2O + NADP+ + 2 5 Dioxopentanoate ⇌ 2 H + Nicotinamide adenine dinucleotide phosphate reduced + 2_Oxoglutarate  (cytosol)
   Genes: PP_3602 or PP_1256

3. 2 5 diketo D gluconate reductase
   H + Nicotinamide adenine dinucleotide phosphate reduced + 2 5 diketo D gluconate → NADP+ + 2 Dehydro D gluconate  (cytosol)
   Genes: PP_2368

4. galacturonate dehydrogenase
   H2O + NAD+ + D_Galacturonate ⇌ 2 H + Nicotinamide adenine dinucleotide reduced + D_Galactarate  (cytosol)
   Genes: PP_1171

5. glucoronate dehydrogenase
   H2O + NAD+ + D_Glucuronate ⇌ 2 H + Nicotinamide adenine dinucleotide reduced + D_Glucarate  (cytosol)
   Genes: PP_1171

Genes: PP_3599, PP_2368, PP_3602, PP_1256, PP_1171